KBase model GCF_000091305.1: Lipopolysaccharide biosynthesis
Organism: Streptomyces scabiei 87.22
18 reactions.
The model file names no subsystems; reactions are grouped by the subsystem or pathway that their identifiers have in BiGG, VMH, KEGG or MetaCyc, so a group may be only a fragment of its pathway.

1. D-glycero-beta-D-manno-heptose-7-phosphate aldose-ketose-isomerase, EC 5.3.1.28
   Sedoheptulose7-phosphate -> D-Glycero-D-manno-heptose7-phosphate  (cytosol)

2. ATP:D-glycero-beta-D-manno-heptose 7-phosphate 1-phosphotransferase, EC 2.7.1.167
   ATP + D-Glycero-D-manno-heptose7-phosphate -> ADP + H+ + D-Glycero-D-manno-heptose1-7-bisphosphate  (cytosol)

3. D-glycero-beta-D-manno-heptose 1,7-bisphosphate 7-phosphohydrolase, EC 3.1.3.82
   H2O + D-Glycero-D-manno-heptose1-7-bisphosphate -> Phosphate + D-Glycero-D-manno-heptose1-phosphate  (cytosol)

4. ATP:D-glycero-beta-D-manno-heptose 1-phosphate adenylyltransferase, EC 2.7.7.70
   ATP + D-Glycero-D-manno-heptose1-phosphate -> PPi + ADP-D-glycero-D-manno-heptose  (cytosol)

5. ADP-D-glycero-D-manno-heptose 6-epimerase, EC 5.1.3.20
   ADP-D-glycero-D-manno-heptose -> ADP-L-glycero-D-manno-heptose  (cytosol)

6. phosphoenolpyruvate:D-arabinose-5-phosphate C-(1-carboxyvinyl)transferase (phosphate-hydrolysing, 2-carboxy-2-oxoethyl-forming), EC 2.5.1.55, 4.1.2.16
   H2O + Phosphoenolpyruvate + D-Arabinose5-phosphate -> Phosphate + 3-Deoxy-D-manno-octulosonate8-phosphate  (cytosol)

7. 3-Deoxy-D-manno-octulosonate-8-phosphate 8-phosphohydrolase, EC 3.1.3.45
   H2O + 3-Deoxy-D-manno-octulosonate8-phosphate -> Phosphate + KDO  (cytosol)

8. CTP:3-deoxy-D-manno-octulosonate cytidylyltransferase, EC 2.7.7.38
   CTP + KDO -> PPi + H+ + CMP-KDO  (cytosol)

9. CMP-3-deoxy-D-manno-oct-2-ulosonate:(KDO)-lipid IVA 3-deoxy-D-manno-oct-2-ulosonate transferase, EC 2.4.99.13
   CMP-KDO + KDO-lipid IV(A) -> CMP + H+ + kdo2-lipid iva  (cytosol)

10. Endotoxin Synthesis (lauroyl transferase), EC 2.3.1.-, 2.3.1.241
   kdo2-lipid iva + Dodecanoyl-ACP -> Lauroyl-KDO2-lipid IV(A) + ACP  (cytosol)

11. Endotoxin Synthesis (myristoyl transferase), EC 2.3.1.-
   Lauroyl-KDO2-lipid IV(A) + Myristoyl-ACP -> kdo2-lipid a + ACP  (cytosol)

12. CMP-3-deoxy-D-manno-oct-2-ulosonate:lipid IVA 3-deoxy-D-manno-oct-2-ulosonate transferase, EC 2.4.99.12
   CMP-KDO + Lipid IV(A) -> CMP + H+ + KDO-lipid IV(A)  (cytosol)

13. (R)-3-Hydroxytetradecanoly-[acyl-carrier-protein]:UDP-N-acetyl-glucosamine 3-O-(3-hydroxytetradecanoyl)transferase, EC 2.3.1.129
   UDP-N-acetylglucosamine + H+ + HMA -> UDP-3-O-(beta-hydroxymyristoyl)-N-acetylglucosamine + ACP  (cytosol)

14. UDP-3-O-[(3R)-3-hydroxymyristoyl]-N-acetylglucosamine amidohydrolase, EC 3.5.1.108
   H2O + UDP-3-O-(beta-hydroxymyristoyl)-N-acetylglucosamine -> Acetate + UDP-3-O-(beta-hydroxymyristoyl)-D-glucosamine  (cytosol)

15. (3R)-3-hydroxymyristoyl-[acyl-carrier protein]:UDP-3-O-[(3R)-3-hydroxymyristoyl]-alpha-D-glucosamine N-acetyltransferase, EC 2.3.1.191
   UDP-3-O-(beta-hydroxymyristoyl)-D-glucosamine + HMA -> UDP-2,3-bis(3-hydroxytetradecanoyl)glucosamine + ACP  (cytosol)

16. UDP-2,3-bis(3-hydroxytetradecanoyl)glucosamine:2,3-bis-(3-hydroxytetradecanoyl)-alpha-D-glucosaminyl-1-phosphate 2,3-bis(3-hydroxytetradecanoyl)-glucosaminyltransferase, EC 2.4.1.182
   UDP-2,3-bis(3-hydroxytetradecanoyl)glucosamine + Lipid X -> UDP + Lipid A disaccharide  (cytosol)

17. ATP:2,3,2',3'-tetrakis(3-hydroxytetradecanoyl)-D-glucosaminyl-beta-D-1,6-glucosaminyl-alpha-phosphate 4-O'-phosphotransferase, EC 2.7.1.130
   ATP + Lipid A disaccharide -> ADP + H+ + Lipid IV(A)  (cytosol)

18. UDP-2,3-bis[(3R)-3-hydroxymyristoyl]-alpha-D-glucosamine 2,3-bis[(3R)-3-hydroxymyristoyl]-beta-D-glucosaminyl 1-phosphate phosphohydrolase, EC 3.6.1.54
   H2O + UDP-2,3-bis(3-hydroxytetradecanoyl)glucosamine -> 2 H+ + UMP + Lipid X  (cytosol)